A KEGG organism pathway
Organism: Sphingobium sp. SYK-6 (Prokaryotes > Bacteria > Alphaproteobacteria > Sphingobium)
Genes are placed on KEGG's reference pathway by orthology. The organism may not use every step.

[Genes]
  SLG_13060: flagellar basal body P-ring formation protein FlgA [K02386]
  flgB (SLG_13090): flagellar basal-body rod protein FlgB [K02387]
  flgC (SLG_13100): flagellar basal-body rod protein FlgC [K02388]
  flgD (SLG_13110): flagellar basal-body rod modification protein FlgD [K02389]
  flgE (SLG_13120): flagellar hook protein FlgE [K02390]
  flgF (SLG_13130): flagellar basal-body rod protein FlgF [K02391]
  flgG (SLG_13140): flagellar basal-body rod protein FlgG [K02392]
  flgH (SLG_13150): flagellar L-ring protein FlgH [K02393]
  flgI (SLG_13160): flagellar P-ring protein FlgI [K02394]
  SLG_13170: peptidoglycan hydrolase FlgJ [K02395]
  flgK (SLG_13180): flagellar hook-associated protein 1 [K02396]
  flgL (SLG_13190): flagellar hook-associated protein 3 FlgL [K02397]
  flgM (SLG_13050): negative regulator of flagellin synthesis FlgM [K02398]
  flhA (SLG_13020): flagellar biosynthesis protein FlhA [K02400]
  flhB (SLG_02800): flagellar biosynthesis protein FlhB [K02401]
  fliA (SLG_13010): RNA polymerase sigma factor FliA [K02405]
  fliC (SLG_02960): flagellin [K02406]
  fliD (SLG_02780): flagellar hook-associated protein 2 [K02407]
  fliE (SLG_02940): flagellar hook-basal body complex protein FliE [K02408]
  fliF (SLG_02930): flagellar M-ring protein FliF [K02409]
  fliG (SLG_02920): flagellar motor switch protein FliG [K02410]
  SLG_02910: flagellar assembly protein FliH [K02411]
  fliI (SLG_02900): flagellum-specific ATP synthase FliI [K02412; EC 7.4.2.8]
  SLG_02880: flagellar hook-length control protein FliK [K02414]
  SLG_02870: flagellar protein FliL [K02415]
  fliM (SLG_02860): flagellar motor switch protein FliM [K02416]
  fliN (SLG_02850): flagellar motor switch protein FliN [K02417]
  SLG_02840: flagellar protein FliO/FliZ [K02418]
  fliP (SLG_02830): flagellar biosynthesis protein FliP [K02419]
  fliQ (SLG_02820): flagellar biosynthesis protein FliQ [K02420]
  fliR (SLG_02810): flagellar biosynthesis protein FliR [K02421]
  fliS (SLG_02770): flagellar secretion chaperone FliS [K02422]
  motA (SLG_13080): chemotaxis protein MotA [K02556]
  motA (SLG_13200): chemotaxis protein MotA [K02556]
  motB (SLG_13210): chemotaxis protein MotB [K02557]
  rpoD (SLG_24150): RNA polymerase primary sigma factor [K03086]
  rpoN (SLG_37960): RNA polymerase sigma-54 factor [K03092]
  SLG_02950: two-component system, response regulator FlrC [K10943]

This pathway is Flagellar assembly - Sphingobium sp. SYK-6.
KEGG pathway ssy02040
Class: Cellular Processes > Cell motility
